2-Oxocarboxylic acid metabolism - Pseudomonas solani Sm006
KEGG pathway psoa01210
Organism: Pseudomonas solani Sm006 (Prokaryotes > Bacteria > other Gammaproteobacteria > Pseudomonas)
Genes are placed on KEGG's reference pathway by orthology. The organism may not use every step.
Class: Pathway map

2-Oxocarboxylic acids, also called 2-oxo acids and alpha-keto acids, are the most elementary set of metabolites that includes pyruvate (2-oxopropanoate), 2-oxobutanoate, oxaloacetate (2-oxosuccinate) and 2-oxoglutarate. This diagram illustrates the architecture of chain extension and modification reaction modules for 2-oxocarboxylic acids. The chain extension module RM001 is a tricarboxylic pathway where acetyl-CoA derived carbon is used to extend the chain length by one. The chain modification modules RM002 (including RM032) and RM033, together with a reductive amination step (RC00006 or RC00036), generate basic and branched-chain amino acids, respectively. The modification module RM030 is used in the biosynthesis of glucosinolates, a class of plant secondary metabolites, for conversion to oxime followed by addition of thio-glucose moiety. Furthermore, the chain extension from 2-oxoadipate to 2-oxosuberate is followed by coenzyme B biosynthesis in methonogenic archaea.

[Valine/isoleucine biosynthesis, pyruvate => valine / 2-oxobutanoate => isoleucine (module M00019, complete in this genome)]
Step 1: Pyruvate => (S)-2-Acetolactate. (S)-2-Acetolactate + CO2 <=> 2 Pyruvate (R00226, EC 2.2.1.6). Catalysed by acetolactate synthase I/II/III large subunit: ilvI (PSm6_12030), PSm6_23000, PSm6_41170; acetolactate synthase I/III small subunit: ilvH (PSm6_12020).
Step 2: (S)-2-Acetolactate <=> 3-Hydroxy-3-methyl-2-oxobutanoic acid (R05071, EC 1.1.1.86). Catalysed by ketol-acid reductoisomerase: ilvC (PSm6_12000).
Step 3: 3-Hydroxy-3-methyl-2-oxobutanoic acid => (R)-2,3-Dihydroxy-3-methylbutanoate. (R)-2,3-Dihydroxy-3-methylbutanoate + NADP+ <=> 3-Hydroxy-3-methyl-2-oxobutanoic acid + NADPH + H+ (R04440, EC 1.1.1.86). Catalysed by ketol-acid reductoisomerase: ilvC.
  Alternative to steps 2-3: (S)-2-Acetolactate => (R)-2,3-Dihydroxy-3-methylbutanoate. (R)-2,3-Dihydroxy-3-methylbutanoate + NADP+ <=> (S)-2-Acetolactate + NADPH + H+ (R04439, EC 1.1.1.86). Catalysed by ketol-acid reductoisomerase: ilvC.
Step 4: (R)-2,3-Dihydroxy-3-methylbutanoate => 3-Methyl-2-oxobutanoic acid. (R)-2,3-Dihydroxy-3-methylbutanoate <=> 3-Methyl-2-oxobutanoic acid + H2O (R04441, EC 4.2.1.9). Catalysed by dihydroxy-acid dehydratase: ilvD (PSm6_23860).
Step 5: 3-Methyl-2-oxobutanoic acid <=> L-Valine. L-Valine + 2-Oxoglutarate <=> 3-Methyl-2-oxobutanoic acid + L-Glutamate (R01214, EC 2.6.1.42). Catalysed by branched-chain amino acid aminotransferase: ilvE (PSm6_15220).
Step 6: New starting compound: 2-Oxobutanoate => (S)-2-Aceto-2-hydroxybutanoate. Pyruvate + 2-Oxobutanoate <=> (S)-2-Aceto-2-hydroxybutanoate + CO2 (R08648, EC 2.2.1.6). Catalysed by acetolactate synthase I/II/III large subunit: ilvI, PSm6_23000, PSm6_41170; acetolactate synthase I/III small subunit: ilvH.
Step 7: (S)-2-Aceto-2-hydroxybutanoate <=> (R)-3-Hydroxy-3-methyl-2-oxopentanoate (R05069, EC 1.1.1.86). Catalysed by ketol-acid reductoisomerase: ilvC.
Step 8: (R)-3-Hydroxy-3-methyl-2-oxopentanoate => (R)-2,3-Dihydroxy-3-methylpentanoate. (R)-2,3-Dihydroxy-3-methylpentanoate + NADP+ <=> (R)-3-Hydroxy-3-methyl-2-oxopentanoate + NADPH + H+ (R05068, EC 1.1.1.86). Catalysed by ketol-acid reductoisomerase: ilvC.
Step 9: (R)-2,3-Dihydroxy-3-methylpentanoate => (S)-3-Methyl-2-oxopentanoic acid. (R)-2,3-Dihydroxy-3-methylpentanoate <=> (S)-3-Methyl-2-oxopentanoic acid + H2O (R05070, EC 4.2.1.9). Catalysed by dihydroxy-acid dehydratase: ilvD.
Step 10: (S)-3-Methyl-2-oxopentanoic acid <=> L-Isoleucine. L-Isoleucine + 2-Oxoglutarate <=> (S)-3-Methyl-2-oxopentanoic acid + L-Glutamate (R02199, EC 2.6.1.42). Catalysed by branched-chain amino acid aminotransferase: ilvE.

[Citrate cycle, first carbon oxidation, oxaloacetate => 2-oxoglutarate (module M00010, complete in this genome)]
Step 1: Oxaloacetate + Acetyl-CoA => Citrate. Citrate + CoA <=> Acetyl-CoA + H2O + Oxaloacetate (R00351, EC 2.3.3.1, 2.3.3.5). Catalysed by citrate synthase: gltA (PSm6_60530); 2-methylcitrate synthase: prpC (PSm6_40430).
Step 2: Citrate => Isocitrate. Citrate <=> cis-Aconitate + H2O (R01325, EC 4.2.1.3). Catalysed by aconitate hydratase: acnA (PSm6_60720); aconitate hydratase 2 / 2-methylisocitrate dehydratase: PSm6_40730. Then: Isocitrate <=> cis-Aconitate + H2O (R01900, EC 4.2.1.3). Catalysed by aconitate hydratase: acnA; aconitate hydratase 2 / 2-methylisocitrate dehydratase: PSm6_40730. Alternatively: Citrate <=> Isocitrate (R01324, EC 4.2.1.3). Catalysed by aconitate hydratase: acnA; aconitate hydratase 2 / 2-methylisocitrate dehydratase: PSm6_40730.
Step 3: Isocitrate => 2-Oxoglutarate. Isocitrate + NADP+ <=> Oxalosuccinate + NADPH + H+ (R01899, EC 1.1.1.42). Catalysed by isocitrate dehydrogenase: icd (PSm6_47500). Then: Oxalosuccinate <=> 2-Oxoglutarate + CO2 (R00268, EC 1.1.1.42). Catalysed by isocitrate dehydrogenase: icd. Alternatively: Isocitrate + NADP+ <=> 2-Oxoglutarate + CO2 + NADPH + H+ (R00267, EC 1.1.1.42). Catalysed by isocitrate dehydrogenase: icd.

[Ornithine biosynthesis, glutamate => ornithine (module M00028, complete in this genome)]
Step 1: L-Glutamate => N-Acetyl-L-glutamate. Acetyl-CoA + L-Glutamate <=> CoA + N-Acetyl-L-glutamate (R00259, EC 2.3.1.1). Catalysed by glutamate N-acetyltransferase / amino-acid N-acetyltransferase: argJ (PSm6_32900); amino-acid N-acetyltransferase: argA (PSm6_17340); N-acetylglutamate synthase: PSm6_31550.
Step 2: N-Acetyl-L-glutamate => N-Acetyl-L-glutamate 5-phosphate. ATP + N-Acetyl-L-glutamate <=> ADP + N-Acetyl-L-glutamate 5-phosphate (R02649, EC 2.7.2.8). Catalysed by acetylglutamate kinase: argB (PSm6_21810).
Step 3: N-Acetyl-L-glutamate 5-phosphate => N-Acetyl-L-glutamate 5-semialdehyde. N-Acetyl-L-glutamate 5-semialdehyde + Orthophosphate + NADP+ <=> N-Acetyl-L-glutamate 5-phosphate + NADPH + H+ (R03443, EC 1.2.1.38). Catalysed by N-acetyl-gamma-glutamyl-phosphate reductase: argC (PSm6_17380).
Step 4: N-Acetyl-L-glutamate 5-semialdehyde => N-Acetylornithine. N-Acetylornithine + 2-Oxoglutarate <=> N-Acetyl-L-glutamate 5-semialdehyde + L-Glutamate (R02283, EC 2.6.1.11). Catalysed by acetylornithine/N-succinyldiaminopimelate aminotransferase: PSm6_25930.
Step 5: N-Acetylornithine => L-Ornithine. N-Acetylornithine + H2O <=> Acetate + L-Ornithine (R00669, EC 3.5.1.16). Catalysed by acetylornithine deacetylase: argE (PSm6_17350), PSm6_23300. Alternatively: N-Acetylornithine + L-Glutamate <=> L-Ornithine + N-Acetyl-L-glutamate (R02282, EC 2.3.1.35). Catalysed by glutamate N-acetyltransferase / amino-acid N-acetyltransferase: argJ.

[Leucine biosynthesis, 2-oxoisovalerate => 2-oxoisocaproate (module M00432, complete in this genome)]
Step 1: 3-Methyl-2-oxobutanoic acid + Acetyl-CoA => alpha-Isopropylmalate. alpha-Isopropylmalate + CoA <=> Acetyl-CoA + 3-Methyl-2-oxobutanoic acid + H2O (R01213, EC 2.3.3.13). Catalysed by 2-isopropylmalate synthase: leuA_1 (PSm6_09120), leuA_2 (PSm6_11830).
Step 2: alpha-Isopropylmalate => (2R,3S)-3-Isopropylmalate. alpha-Isopropylmalate <=> 2-Isopropylmaleate + H2O (R03968, EC 4.2.1.33). Catalysed by 3-isopropylmalate/(R)-2-methylmalate dehydratase large subunit: leuC (PSm6_37750); 3-isopropylmalate/(R)-2-methylmalate dehydratase small subunit: leuD (PSm6_37760). Then: (2R,3S)-3-Isopropylmalate <=> 2-Isopropylmaleate + H2O (R04001, EC 4.2.1.33). Catalysed by 3-isopropylmalate/(R)-2-methylmalate dehydratase large subunit: leuC; 3-isopropylmalate/(R)-2-methylmalate dehydratase small subunit: leuD.
Step 3: (2R,3S)-3-Isopropylmalate => 4-Methyl-2-oxopentanoate. (2R,3S)-3-Isopropylmalate + NAD+ <=> (2S)-2-Isopropyl-3-oxosuccinate + NADH + H+ (R04426, EC 1.1.1.85). Catalysed by 3-isopropylmalate dehydrogenase: leuB (PSm6_37780). Then: 4-Methyl-2-oxopentanoate + CO2 <=> (2S)-2-Isopropyl-3-oxosuccinate (R01652). Non-enzymatic.

[Ectoine biosynthesis, aspartate => ectoine (module M00033, partly present)]
Step 1: L-Aspartate => 4-Phospho-L-aspartate. ATP + L-Aspartate <=> ADP + 4-Phospho-L-aspartate (R00480, EC 2.7.2.4). Catalysed by aspartate kinase: PSm6_03550.
Step 2: 4-Phospho-L-aspartate => L-Aspartate 4-semialdehyde. L-Aspartate 4-semialdehyde + Orthophosphate + NADP+ <=> 4-Phospho-L-aspartate + NADPH + H+ (R02291, EC 1.2.1.11). Catalysed by aspartate-semialdehyde dehydrogenase: asd (PSm6_37790).
Step 3: L-Aspartate 4-semialdehyde => L-2,4-Diaminobutanoate. L-Glutamate + L-Aspartate 4-semialdehyde <=> 2-Oxoglutarate + L-2,4-Diaminobutanoate (R06977, EC 2.6.1.76). Catalysed by diaminobutyrate-2-oxoglutarate transaminase: pvdH (PSm6_48870).
Step 4: L-2,4-Diaminobutanoate => N(gamma)-Acetyldiaminobutyrate. Reaction R06978. No gene is listed for this step.
Step 5: N(gamma)-Acetyldiaminobutyrate => Ectoine. Reaction R06979. No gene is listed for this step.

[Isoleucine biosynthesis, pyruvate => 2-oxobutanoate (module M00535, partly present)]
Step 1: Pyruvate => (R)-2-Methylmalate. Reaction R07399. No gene is listed for this step.
Step 2: (R)-2-Methylmalate => 2-Methylmaleate. (R)-2-Methylmalate <=> 2-Methylmaleate + H2O (R03896, EC 4.2.1.35). Catalysed by 3-isopropylmalate/(R)-2-methylmalate dehydratase large subunit: leuC; 3-isopropylmalate/(R)-2-methylmalate dehydratase small subunit: leuD.
Step 3: 2-Methylmaleate => D-erythro-3-Methylmalate. 2-Methylmaleate + H2O <=> D-erythro-3-Methylmalate (R03898, EC 4.2.1.35). Catalysed by 3-isopropylmalate/(R)-2-methylmalate dehydratase large subunit: leuC; 3-isopropylmalate/(R)-2-methylmalate dehydratase small subunit: leuD.
Step 4: D-erythro-3-Methylmalate => 2-Oxobutanoate. 2-Oxobutanoate + CO2 + NADH + H+ <=> D-erythro-3-Methylmalate + NAD+ (R00994, EC 1.1.1.85). Catalysed by 3-isopropylmalate dehydrogenase: leuB.

[Further reactions]
  2-Oxoglutarate <=> L-Glutamate. L-Alanine + 2-Oxoglutarate <=> Pyruvate + L-Glutamate (R00258, EC 2.6.1.2). Catalysed by alanine-synthesizing transaminase: PSm6_58490.
  Links 2-Oxoglutarate + L-Phenylalanine and L-Glutamate + Phenylpyruvate. L-Phenylalanine + 2-Oxoglutarate <=> Phenylpyruvate + L-Glutamate (R00694, EC 2.6.1.1). Catalysed by aspartate aminotransferase: phhC (PSm6_03790).
  Links 2-Oxoglutarate + L-Tyrosine and L-Glutamate + 3-(4-Hydroxyphenyl)pyruvate. L-Tyrosine + 2-Oxoglutarate <=> 3-(4-Hydroxyphenyl)pyruvate + L-Glutamate (R00734, EC 2.6.1.1). Catalysed by aspartate aminotransferase: phhC.
  2-Oxoglutarate => Succinyl-CoA. 2-Oxoglutarate + CoA + NAD+ <=> Succinyl-CoA + CO2 + NADH + H+ (R08549, EC 1.2.1.105). Catalysed by 2-oxoglutarate dehydrogenase E1 component: sucA (PSm6_60480); dihydrolipoyl dehydrogenase: lpd3 (PSm6_49880), lpdG (PSm6_60460); 2-oxoglutarate dehydrogenase E2 component (dihydrolipoamide succinyltransferase): sucB (PSm6_60470).
  2-Oxoadipate => Glutaryl-CoA. 2-Oxoadipate + CoA + NAD+ <=> Glutaryl-CoA + CO2 + NADH + H+ (R01933, EC 1.2.1.-). Catalysed by dihydrolipoyl dehydrogenase: lpd3, lpdG; 2-oxoglutarate dehydrogenase E2 component (dihydrolipoamide succinyltransferase): sucB.
  2-Oxoadipate <=> L-2-Aminoadipate. L-2-Aminoadipate + 2-Oxoglutarate <=> 2-Oxoadipate + L-Glutamate (R01939, EC 2.6.1.39). Catalysed by 2-aminoadipate transaminase: PSm6_59850.
  Pyruvate => Acetyl-CoA. Pyruvate + CoA + NAD+ <=> Acetyl-CoA + CO2 + NADH + H+ (R00209, EC 1.2.1.104). Catalysed by pyruvate dehydrogenase E1 component: PSm6_15240; dihydrolipoyl dehydrogenase: lpd3, lpdG; pyruvate dehydrogenase E2 component (dihydrolipoyllysine-residue acetyltransferase): aceF (PSm6_15250).
  3-Methyl-2-oxobutanoic acid => 2-Methylpropanoyl-CoA. 3-Methyl-2-oxobutanoic acid + CoA + NAD+ <=> 2-Methylpropanoyl-CoA + CO2 + NADH + H+ (R01210, EC 1.2.1.25). Catalysed by 2-oxoisovalerate dehydrogenase E1 component subunit alpha: PSm6_10380; 2-oxoisovalerate dehydrogenase E1 component subunit beta: PSm6_10370; dihydrolipoyl dehydrogenase: lpd3, lpdG; 2-oxoisovalerate dehydrogenase E2 component (dihydrolipoyl transacylase): PSm6_10360.
  2-Oxobutanoate <=> (S)-2-Aminobutanoate. (S)-2-Aminobutanoate + 2-Oxoglutarate <=> 2-Oxobutanoate + L-Glutamate (R10991, EC 2.6.1.42). Catalysed by branched-chain amino acid aminotransferase: ilvE.
  (S)-3-Methyl-2-oxopentanoic acid => (S)-2-Methylbutanoyl-CoA. (S)-3-Methyl-2-oxopentanoic acid + CoA + NAD+ <=> (S)-2-Methylbutanoyl-CoA + CO2 + NADH + H+ (R03171, EC 1.2.1.25). Catalysed by 2-oxoisovalerate dehydrogenase E1 component subunit alpha: PSm6_10380; 2-oxoisovalerate dehydrogenase E1 component subunit beta: PSm6_10370; dihydrolipoyl dehydrogenase: lpd3, lpdG; 2-oxoisovalerate dehydrogenase E2 component (dihydrolipoyl transacylase): PSm6_10360.
  Oxaloacetate <=> L-Aspartate. L-Aspartate + 2-Oxoglutarate <=> Oxaloacetate + L-Glutamate (R00355, EC 2.6.1.1). Catalysed by aspartate aminotransferase: phhC.
  alpha-Isopropylmalate => (2R,3S)-3-Isopropylmalate. (2R,3S)-3-Isopropylmalate <=> alpha-Isopropylmalate (R10170, EC 4.2.1.33). Catalysed by 3-isopropylmalate/(R)-2-methylmalate dehydratase large subunit: leuC; 3-isopropylmalate/(R)-2-methylmalate dehydratase small subunit: leuD.
  (2R,3S)-3-Isopropylmalate => 4-Methyl-2-oxopentanoate. (2R,3S)-3-Isopropylmalate + NAD+ <=> 4-Methyl-2-oxopentanoate + CO2 + NADH + H+ (R10052, EC 1.1.1.85). Catalysed by 3-isopropylmalate dehydrogenase: leuB.
  4-Methyl-2-oxopentanoate <=> L-Leucine. L-Leucine + 2-Oxoglutarate <=> 4-Methyl-2-oxopentanoate + L-Glutamate (R01090, EC 2.6.1.42). Catalysed by branched-chain amino acid aminotransferase: ilvE.
  4-Methyl-2-oxopentanoate => 3-Methylbutanoyl-CoA. 4-Methyl-2-oxopentanoate + CoA + NAD+ <=> 3-Methylbutanoyl-CoA + CO2 + NADH + H+ (R01651, EC 1.2.1.25). Catalysed by 2-oxoisovalerate dehydrogenase E1 component subunit alpha: PSm6_10380; 2-oxoisovalerate dehydrogenase E1 component subunit beta: PSm6_10370; dihydrolipoyl dehydrogenase: lpd3, lpdG; 2-oxoisovalerate dehydrogenase E2 component (dihydrolipoyl transacylase): PSm6_10360.
  L-Alanine <=> Pyruvate. L-Alanine + Glyoxylate <=> Pyruvate + Glycine (R00369, EC 2.6.1.-). Catalysed by 2-aminoadipate transaminase: PSm6_59850.
  2-(2'-Methylthio)ethylmalic acid <=> 3-(2'-Methylthio)ethylmalic acid (R08620, EC 4.2.1.170). Catalysed by 3-isopropylmalate/(R)-2-methylmalate dehydratase large subunit: leuC.
  Links 2-Oxo-5-methylthiopentanoic acid and Homomethionine. 2-Oxo-5-methylthiopentanoic acid + L-Amino acid <=> Homomethionine + 2-Oxo acid (R08622, EC 2.6.1.-). Catalysed by branched-chain amino acid aminotransferase: ilvE.
  2-(3'-Methylthio)propylmalic acid <=> 3-(3'-Methylthio)propylmalic acid (R08624, EC 4.2.1.170). Catalysed by 3-isopropylmalate/(R)-2-methylmalate dehydratase large subunit: leuC.
  Links 2-Oxo-6-methylthiohexanoic acid and Dihomomethionine. 2-Oxo-6-methylthiohexanoic acid + L-Amino acid <=> Dihomomethionine + 2-Oxo acid (R08626, EC 2.6.1.-). Catalysed by branched-chain amino acid aminotransferase: ilvE.
  2-(4'-Methylthio)butylmalic acid <=> 3-(4'-Methylthio)butylmalic acid (R08628, EC 4.2.1.170). Catalysed by 3-isopropylmalate/(R)-2-methylmalate dehydratase large subunit: leuC.
  2-(5'-Methylthio)pentylmalic acid <=> 3-(5'-Methylthio)pentylmalic acid (R08634, EC 4.2.1.170). Catalysed by 3-isopropylmalate/(R)-2-methylmalate dehydratase large subunit: leuC.
  2-(6'-Methylthio)hexylmalic acid <=> 3-(6'-Methylthio)hexylmalic acid (R08641, EC 4.2.1.170). Catalysed by 3-isopropylmalate/(R)-2-methylmalate dehydratase large subunit: leuC.
  2-(7'-Methylthio)heptylmalic acid <=> 3-(7'-Methylthio)heptylmalic acid (R08645, EC 4.2.1.170). Catalysed by 3-isopropylmalate/(R)-2-methylmalate dehydratase large subunit: leuC.

[Modules complete in this genome]
  Valine/isoleucine biosynthesis, pyruvate => valine / 2-oxobutanoate => isoleucine (M00019)
  Ornithine biosynthesis, glutamate => ornithine (M00028)
  Citrate cycle, first carbon oxidation, oxaloacetate => 2-oxoglutarate (M00010)
  Citrate cycle, second carbon oxidation, 2-oxoglutarate => oxaloacetate (M00011)
  Leucine biosynthesis, 2-oxoisovalerate => 2-oxoisocaproate (M00432)
  Pyruvate oxidation, pyruvate => acetyl-CoA (M00307)

[Related pathways]
  Citrate cycle (TCA cycle); Arginine biosynthesis; Alanine, aspartate and glutamate metabolism; Glycine, serine and threonine metabolism; Cysteine and methionine metabolism; Valine, leucine and isoleucine biosynthesis; Lysine biosynthesis; Lysine degradation; Pyruvate metabolism; Propanoate metabolism; Methane metabolism
